Biotin metabolism in an organism or community that the file does not name
Subsystem of fmt.metaG.01044A.bin.149.KEGGprot.extended (emmamglass/reconstructor), a genome-scale metabolic model of an organism or community that the file does not name. It holds 4 reactions and 4 genes.
The model file names no subsystems; reactions are grouped by the subsystem or pathway that their identifiers have in BiGG, VMH, KEGG or MetaCyc, so a group may be only a fragment of its pathway.
Gene identifiers with a prefix, such as rix:RO1_00490, appear to be sequence matches in KEGG and can belong to other species.

reaction | equation | compartment | EC | gene rule | PMID
7,8-diaminonanoate transaminase | 8-Amino-7-oxononanoate + S-Adenosyl-L-methionine <=> 7-8-Diaminononanoate + S-Adenosyl-4-methylthio-2-oxobutanoate | cytosol | 2.6.1.62 | rix:RO1_00490 | -
7,8-Diaminononanoate:carbon-dioxide cyclo-ligase | ATP + CO2 + 7-8-Diaminononanoate => Dethiobiotin + ADP + Phosphate + 3 H+ | cytosol | 6.3.3.3 | rix:RO1_00480 | -
Biotin:CoA ligase (AMP-forming) | BIOT + ATP => Biotinyl-5-AMP + PPi | cytosol | 6.2.1.11, 6.3.4.10, 6.3.4.11 | rob:CK5_01860 or rob:CK5_35080 | -
Biotinyl-5'-AMP:apo-[carboxylase] ligase (AMP-forming) | Apo-[carboxylase] + Biotinyl-5-AMP <=> AMP + 2 H+ + Holo-[carboxylase] | cytosol | 6.3.4.10, 6.3.4.11, 6.3.4.15 | rob:CK5_01860 or rob:CK5_35080 | -